Carbon metabolism - Paenibacillus sp. JNUCC32
KEGG pathway pajn01200
Organism: Paenibacillus sp. JNUCC32 (Prokaryotes > Bacteria > Bacilli > Paenibacillus)
Projected from a reference pathway through KEGG orthologs, so not all of it need apply to this organism.
Only part of this genome's gene assignments is listed here.
Class: Pathway map

## Glycolysis (Embden-Meyerhof pathway), glucose => pyruvate (module M00001, complete in this genome)
1. alpha-D-Glucose => alpha-D-Glucose 6-phosphate. ATP + alpha-D-Glucose <=> ADP + alpha-D-Glucose 6-phosphate (R01786, EC 2.7.1.2). Catalysed by glucokinase: JNUCC32_18465.
2. alpha-D-Glucose 6-phosphate <=> D-Fructose 6-phosphate. Reaction R13199.
3. D-Fructose 6-phosphate => D-Fructose 1,6-bisphosphate. ATP + D-Fructose 6-phosphate <=> ADP + D-Fructose 1,6-bisphosphate (R00756, EC 2.7.1.11). Catalysed by 6-phosphofructokinase 1: pfkA (JNUCC32_02835).
4. D-Fructose 1,6-bisphosphate <=> Glycerone phosphate + D-Glyceraldehyde 3-phosphate (R01068, EC 4.1.2.13). Catalysed by fructose-bisphosphate aldolase, class II: fba (JNUCC32_24495).
5. Glycerone phosphate <=> D-Glyceraldehyde 3-phosphate. Reaction R01015.
6. D-Glyceraldehyde 3-phosphate <=> 3-Phospho-D-glyceroyl phosphate. D-Glyceraldehyde 3-phosphate + Orthophosphate + NAD+ <=> 3-Phospho-D-glyceroyl phosphate + NADH + H+ (R01061, EC 1.2.1.12). Catalysed by glyceraldehyde 3-phosphate dehydrogenase (phosphorylating): gap (JNUCC32_24070).
7. 3-Phospho-D-glyceroyl phosphate <=> 3-Phospho-D-glycerate. Reaction R01512.
8. 3-Phospho-D-glycerate <=> 2-Phospho-D-glycerate. 2-Phospho-D-glycerate <=> 3-Phospho-D-glycerate (R01518, EC 5.4.2.11). Catalysed by 2,3-bisphosphoglycerate-dependent phosphoglycerate mutase: JNUCC32_04365.
9. 2-Phospho-D-glycerate <=> Phosphoenolpyruvate. 2-Phospho-D-glycerate <=> Phosphoenolpyruvate + H2O (R00658, EC 4.2.1.11). Catalysed by enolase 1/2/3: eno (JNUCC32_24050).
10. Phosphoenolpyruvate => Pyruvate. ATP + Pyruvate <=> ADP + Phosphoenolpyruvate (R00200, EC 2.7.1.40). Catalysed by pyruvate kinase: pyk (JNUCC32_01305), pyk (JNUCC32_19610).

## Formaldehyde assimilation, ribulose monophosphate pathway (module M00345, complete in this genome)
1. D-Ribulose 5-phosphate + Formaldehyde <=> D-arabino-Hex-3-ulose 6-phosphate (R05338, EC 4.1.2.43). Catalysed by 3-hexulose-6-phosphate synthase: hxlA (JNUCC32_06420).
2. D-arabino-Hex-3-ulose 6-phosphate <=> D-Fructose 6-phosphate (R05339, EC 5.3.1.27). Catalysed by 6-phospho-3-hexuloisomerase: hxlB (JNUCC32_06425).
3. D-Fructose 6-phosphate => D-Fructose 1,6-bisphosphate. Reaction R00756 (pfkA), as in step 3 of module M00001.
4. D-Fructose 1,6-bisphosphate <=> D-Glyceraldehyde 3-phosphate. Reaction R01068 (fba), as in step 4 of module M00001.

## Citrate cycle, second carbon oxidation, 2-oxoglutarate => oxaloacetate (module M00011, complete in this genome)
1. 2-Oxoglutarate + Enzyme N6-(lipoyl)lysine => [Dihydrolipoyllysine-residue succinyltransferase] S-succinyldihydrolipoyllysine. Reaction R00621 then R03316 or R01700.
2. [Dihydrolipoyllysine-residue succinyltransferase] S-succinyldihydrolipoyllysine => Succinyl-CoA + Enzyme N6-(dihydrolipoyl)lysine. Succinyl-CoA + Enzyme N6-(dihydrolipoyl)lysine <=> CoA + [Dihydrolipoyllysine-residue succinyltransferase] S-succinyldihydrolipoyllysine (R02570, EC 2.3.1.61). Catalysed by 2-oxoglutarate dehydrogenase E2 component (dihydrolipoamide succinyltransferase): odhB (JNUCC32_05750).
3. Enzyme N6-(dihydrolipoyl)lysine => Enzyme N6-(lipoyl)lysine. Enzyme N6-(dihydrolipoyl)lysine + NAD+ <=> Enzyme N6-(lipoyl)lysine + NADH + H+ (R07618, EC 1.8.1.4). Catalysed by dihydrolipoyl dehydrogenase: lpdA (JNUCC32_13095), lpdA (JNUCC32_14740).
4. Succinyl-CoA <=> Succinate. ATP + Succinate + CoA <=> ADP + Orthophosphate + Succinyl-CoA (R00405, EC 6.2.1.5). Catalysed by succinyl-CoA synthetase alpha subunit: sucD (JNUCC32_04905); succinyl-CoA synthetase beta subunit: sucC (JNUCC32_04900).
5. Succinate <=> Fumarate. Quinone + Succinate <=> Hydroquinone + Fumarate (R02164, EC 1.3.5.1). Catalysed by succinate dehydrogenase flavoprotein subunit: sdhA (JNUCC32_29790); succinate dehydrogenase iron-sulfur subunit: sdhB (JNUCC32_29795); succinate dehydrogenase cytochrome b subunit: JNUCC32_29785.
6. Fumarate <=> (S)-Malate. (S)-Malate <=> Fumarate + H2O (R01082, EC 4.2.1.2). Catalysed by fumarate hydratase, class II: fumC (JNUCC32_26715).
7. (S)-Malate <=> Oxaloacetate. (S)-Malate + NAD+ <=> Oxaloacetate + NADH + H+ (R00342, EC 1.1.1.37). Catalysed by malate dehydrogenase: mdh (JNUCC32_01335).

## Citrate cycle, first carbon oxidation, oxaloacetate => 2-oxoglutarate (module M00010, complete in this genome)
1. Oxaloacetate + Acetyl-CoA <=> Citrate. Citrate + CoA <=> Acetyl-CoA + H2O + Oxaloacetate (R00351, EC 2.3.3.5). Catalysed by 2-methylcitrate synthase: citZ (JNUCC32_01325).
2. Citrate => Isocitrate. Citrate <=> cis-Aconitate + H2O (R01325, EC 4.2.1.3). Catalysed by aconitate hydratase A / 2-methylisocitrate dehydratase: acnA (JNUCC32_20960). Then: Isocitrate <=> cis-Aconitate + H2O (R01900, EC 4.2.1.3). Catalysed by aconitate hydratase A / 2-methylisocitrate dehydratase: acnA. Alternatively: Citrate <=> Isocitrate (R01324, EC 4.2.1.3). Catalysed by aconitate hydratase A / 2-methylisocitrate dehydratase: acnA.
3. Isocitrate => 2-Oxoglutarate. Isocitrate + NADP+ <=> Oxalosuccinate + NADPH + H+ (R01899, EC 1.1.1.42). Catalysed by isocitrate dehydrogenase: icd (JNUCC32_01330). Then: Oxalosuccinate <=> 2-Oxoglutarate + CO2 (R00268, EC 1.1.1.42). Catalysed by isocitrate dehydrogenase: icd. Alternatively: Isocitrate + NADP+ <=> 2-Oxoglutarate + CO2 + NADPH + H+ (R00267, EC 1.1.1.42). Catalysed by isocitrate dehydrogenase: icd.

## Cysteine biosynthesis, serine => cysteine (module M00021, complete in this genome)
1. L-Serine => O-Acetyl-L-serine. L-Serine + Acetyl-CoA <=> O-Acetyl-L-serine + CoA (R00586, EC 2.3.1.30). Catalysed by serine O-acetyltransferase: cysE (JNUCC32_27965).
2. O-Acetyl-L-serine + Hydrogen sulfide => L-Cysteine. O-Acetyl-L-serine + Hydrogen sulfide <=> L-Cysteine + Acetate (R00897, EC 2.5.1.47). Catalysed by cysteine synthase: cysK (JNUCC32_24775), cysK (JNUCC32_26600).

## Pentose phosphate pathway (Pentose phosphate cycle) (module M00004, partly present)
1. beta-D-Glucose 6-phosphate => D-Glucono-1,5-lactone 6-phosphate. Reaction R02736 or R10907.
2. D-Glucono-1,5-lactone 6-phosphate => 6-Phospho-D-gluconate. Reaction R02035.
3. 6-Phospho-D-gluconate => D-Ribulose 5-phosphate. 6-Phospho-D-gluconate + NADP+ <=> D-Ribulose 5-phosphate + CO2 + NADPH + H+ (R01528, EC 1.1.1.44). Catalysed by 6-phosphogluconate dehydrogenase: gndA (JNUCC32_15830), gnd (JNUCC32_25120). Alternatively: 6-Phospho-D-gluconate + NAD+ <=> D-Ribulose 5-phosphate + CO2 + NADH + H+ (R10221, EC 1.1.1.343). Catalysed by 6-phosphogluconate dehydrogenase: gndA, gnd.
4. D-Ribulose 5-phosphate <=> D-Xylulose 5-phosphate. Reaction R01529.
5. From the product of step 3: D-Ribulose 5-phosphate <=> D-Ribose 5-phosphate. D-Ribose 5-phosphate <=> D-Ribulose 5-phosphate (R01056, EC 5.3.1.6). Catalysed by ribose 5-phosphate isomerase A: rpiA (JNUCC32_04590); ribose 5-phosphate isomerase B: rpiB (JNUCC32_27180).
6. D-Ribose 5-phosphate + D-Xylulose 5-phosphate <=> Sedoheptulose 7-phosphate + D-Glyceraldehyde 3-phosphate. Sedoheptulose 7-phosphate + D-Glyceraldehyde 3-phosphate <=> D-Ribose 5-phosphate + D-Xylulose 5-phosphate (R01641, EC 2.2.1.1). Catalysed by transketolase: tkt (JNUCC32_30935).
7. Sedoheptulose 7-phosphate + D-Glyceraldehyde 3-phosphate <=> D-Erythrose 4-phosphate + D-Fructose 6-phosphate. Reaction R08575.
8. D-Erythrose 4-phosphate + D-Xylulose 5-phosphate <=> D-Fructose 6-phosphate + D-Glyceraldehyde 3-phosphate. D-Fructose 6-phosphate + D-Glyceraldehyde 3-phosphate <=> D-Erythrose 4-phosphate + D-Xylulose 5-phosphate (R01067, EC 2.2.1.1). Catalysed by transketolase: tkt.
9. D-Fructose 6-phosphate <=> alpha-D-Glucose 6-phosphate. Reaction R13199.
10. alpha-D-Glucose 6-phosphate => beta-D-Glucose 6-phosphate. Reaction R02739.

## Glycine cleavage system (module M00621, partly present)
1. Glycine + Lipoylprotein <=> [Protein]-S8-aminomethyldihydrolipoyllysine + CO2 (R03425, EC 1.4.4.2). Catalysed by glycine cleavage system P protein (glycine dehydrogenase) subunit 1: gcvPA (JNUCC32_07630).
2. [Protein]-S8-aminomethyldihydrolipoyllysine + Tetrahydrofolate <=> Dihydrolipoylprotein + 5,10-Methylenetetrahydrofolate + Ammonia (R04125, EC 2.1.2.10). Catalysed by glycine cleavage system T protein (aminomethyltransferase): gcvT (JNUCC32_07635).
3. Dihydrolipoylprotein => Lipoylprotein. Dihydrolipoylprotein + NAD+ <=> Lipoylprotein + NADH + H+ (R03815, EC 1.8.1.4). Catalysed by dihydrolipoyl dehydrogenase: lpdA.
4. From the substrate of step 2: Glycine + Tetrahydrofolate => Ammonia + 5,10-Methylenetetrahydrofolate. Glycine + Tetrahydrofolate + NAD+ <=> 5,10-Methylenetetrahydrofolate + Ammonia + CO2 + NADH + H+ (R01221, EC 1.4.1.27). Catalysed by glycine cleavage system P protein (glycine dehydrogenase) subunit 1: gcvPA; dihydrolipoyl dehydrogenase: lpdA; glycine cleavage system T protein (aminomethyltransferase): gcvT; glycine cleavage system H protein: gcvH (JNUCC32_07640).

## Further reactions
- Acetyl-CoA => Malonyl-CoA. ATP + Acetyl-CoA + HCO3- <=> ADP + Orthophosphate + Malonyl-CoA (R00742, EC 6.4.1.2). Catalysed by acetyl-CoA carboxylase, biotin carboxylase subunit: accC (JNUCC32_14860); acetyl-CoA carboxylase biotin carboxyl carrier protein: accB (JNUCC32_14865).
- (S)-3-Hydroxybutanoyl-CoA <=> Acetoacetyl-CoA. (S)-3-Hydroxybutanoyl-CoA + NAD+ <=> Acetoacetyl-CoA + NADH + H+ (R01975, EC 1.1.1.35). Catalysed by 3-hydroxyacyl-CoA dehydrogenase: JNUCC32_23755.
- Phosphoenolpyruvate => Oxaloacetate. Orthophosphate + Oxaloacetate <=> H2O + Phosphoenolpyruvate + CO2 (R00345, EC 4.1.1.31). Catalysed by phosphoenolpyruvate carboxylase: ppc (JNUCC32_28385).
- D-Fructose 1,6-bisphosphate => D-Fructose 6-phosphate. D-Fructose 1,6-bisphosphate + H2O <=> D-Fructose 6-phosphate + Orthophosphate (R00762, EC 3.1.3.11). Catalysed by fructose-1,6-bisphosphatase II: glpX (JNUCC32_00680).
- D-Erythrose 4-phosphate + Glycerone phosphate => Sedoheptulose 1,7-bisphosphate. Sedoheptulose 1,7-bisphosphate <=> Glycerone phosphate + D-Erythrose 4-phosphate (R01829, EC 4.1.2.13). Catalysed by fructose-bisphosphate aldolase, class II: fba.
- Hydrogen peroxide => Oxygen. 2 Hydrogen peroxide <=> Oxygen + 2 H2O (R00009, EC 1.11.1.6). Catalysed by catalase: JNUCC32_07665.
- Acetyl phosphate <=> Acetyl-CoA. Acetyl-CoA + Orthophosphate <=> CoA + Acetyl phosphate (R00230, EC 2.3.1.8). Catalysed by putative phosphotransacetylase: JNUCC32_05395.
- Acetate => Acetyl-CoA. ATP + Acetate + CoA <=> AMP + Diphosphate + Acetyl-CoA (R00235, EC 6.2.1.1). Catalysed by acetyl-CoA synthetase: acsA (JNUCC32_15760).
- 3-Phosphonooxypyruvate => O-Phospho-L-serine. O-Phospho-L-serine + 2-Oxoglutarate <=> 3-Phosphonooxypyruvate + L-Glutamate (R04173, EC 2.6.1.52). Catalysed by phosphoserine aminotransferase: serC (JNUCC32_00600).
- (Z)-But-2-ene-1,2,3-tricarboxylate <=> (2S,3R)-3-Hydroxybutane-1,2,3-tricarboxylate. (2S,3R)-3-Hydroxybutane-1,2,3-tricarboxylate <=> (Z)-But-2-ene-1,2,3-tricarboxylate + H2O (R04425, EC 4.2.1.99). Catalysed by aconitate hydratase A / 2-methylisocitrate dehydratase: acnA.
- Pyruvate => Acetyl-CoA. Pyruvate + CoA + NAD+ <=> Acetyl-CoA + CO2 + NADH + H+ (R00209, EC 1.2.1.104). Catalysed by pyruvate dehydrogenase E1 component subunit alpha: pdhA (JNUCC32_13110); dihydrolipoyl dehydrogenase: lpdA; pyruvate dehydrogenase E2 component (dihydrolipoyllysine-residue acetyltransferase): JNUCC32_13100.
- 2-Oxoglutarate => Succinyl-CoA. 2-Oxoglutarate + CoA + NAD+ <=> Succinyl-CoA + CO2 + NADH + H+ (R08549, EC 1.2.1.105). Catalysed by dihydrolipoyl dehydrogenase: lpdA; 2-oxoglutarate dehydrogenase E2 component (dihydrolipoamide succinyltransferase): odhB.
- L-Serine => Ammonia + Pyruvate. L-Serine <=> Pyruvate + Ammonia (R00220, EC 4.3.1.19). Catalysed by threonine dehydratase: ilvA (JNUCC32_20460).
- D-Gluconic acid => 6-Phospho-D-gluconate. ATP + D-Gluconic acid <=> ADP + 6-Phospho-D-gluconate (R01737, EC 2.7.1.12). Catalysed by gluconokinase: gntK (JNUCC32_25105).

## Modules complete in this genome
- Cysteine biosynthesis, serine => cysteine (M00021)
- Formaldehyde assimilation, ribulose monophosphate pathway (M00345)
- Citrate cycle, first carbon oxidation, oxaloacetate => 2-oxoglutarate (M00010)
- Citrate cycle, second carbon oxidation, 2-oxoglutarate => oxaloacetate (M00011)
- Glycolysis, core module involving three-carbon compounds (M00002)
- Glycolysis (Embden-Meyerhof pathway), glucose => pyruvate (M00001)
- Phosphate acetyltransferase-acetate kinase pathway, acetyl-CoA => acetate (M00579)
- Pentose phosphate pathway, archaea, fructose-6P => ribose-5P (M00580)
- CAM (Crassulacean acid metabolism), dark (M00168)
